A KEGG organism pathway
Organism: Salmonella enterica subsp. enterica serovar Enteritidis EC20090135 (Prokaryotes > Bacteria > Enterobacteria > Salmonella)
Derived from the reference map by orthology, which does not show that the pathway is active here.

Interactions and regulation (reference wiring, genes placed by orthology):
  Key: -> activation, -| inhibition, => induced expression, =| repressed expression, --- binding, -+- dissociation, ..> indirect effect, -/- lost interaction, ... state change.
  AU38_05605 [cheA] -> AU38_05630 [cheY]; AU38_05625 [cheB]; AU38_11605 [cheV] (phosphorylation)
  AU38_05625 [cheB] -> AU38_15230 [mcp] group (AU38_15230 [mcp], AU38_17350 [mcp], AU38_22170 [tsr], AU38_05615 [tar], AU38_15565 [tar], AU38_07370 [trg]); AU38_15570 [aer] (demethylation, inhibition)
  AU38_15570 [aer] -> the complex of AU38_05610 [cheW] + AU38_05605 [cheA]
  AU38_15230 [mcp] group -> the complex of AU38_05610 [cheW] + AU38_05605 [cheA]
  AU38_05630 [cheY] ..> the complex of fliN + fliM + fliG
  the complex of fliN + fliM + fliG ..> the complex of AU38_05595 [motA] + motB
  AU38_05620 [cheR] -> AU38_15230 [mcp] group; AU38_15570 [aer] (methylation, inhibition)
  AU38_05635 [cheZ] -| AU38_05630 [cheY] (dephosphorylation)
  fliN -| AU38_05630 [cheY] (dephosphorylation)
  Maltose -> malE
  malE -> AU38_05615 [tar]/AU38_15565 [tar]
  AU38_05615 [tar]/AU38_15565 [tar] -> the complex of AU38_05610 [cheW] + AU38_05605 [cheA]
  D-Ribose -> AU38_18880 [rbsB]
  AU38_18880 [rbsB] -> AU38_07370 [trg]
  AU38_07370 [trg] -> the complex of AU38_05610 [cheW] + AU38_05605 [cheA]
  D-Galactose -> AU38_11035 [mglB]
  AU38_11035 [mglB] -> AU38_07370 [trg]
  Dipeptide -> AU38_17625 [dppA]
  Serine -> AU38_22170 [tsr]
  AU38_22170 [tsr] -> the complex of AU38_05610 [cheW] + AU38_05605 [cheA]
  L-Aspartate -> AU38_05615 [tar]/AU38_15565 [tar]

Genes:
  AU38_15230: chemotaxis protein [K03406]
  AU38_17350: chemotaxis protein [K03406]
  AU38_22170: chemotaxis protein [K05874]
  AU38_05615: chemotaxis protein [K05875]
  AU38_15565: chemotaxis protein [K05875]
  AU38_07370: chemotaxis protein [K05876]
  AU38_15570: aerotaxis receptor Aer [K03776]
  malE (AU38_20675): maltose ABC transporter substrate-binding protein MalE [K10108]
  AU38_18880: D-ribose ABC transporter substrate-binding protein [K10439]
  AU38_11035: sugar ABC transporter substrate-binding protein [K10540]
  AU38_17625: peptide ABC transporter substrate-binding protein [K12368]
  AU38_05605: chemotaxis protein CheA [K03407; EC 2.7.13.3]
  AU38_05610: chemotaxis protein CheW [K03408]
  AU38_05630: two-component system response regulator [K03413]
  AU38_05635: protein phosphatase CheZ [K03414]
  AU38_05625: chemotaxis response regulator protein-glutamate methylesterase [K03412; EC 3.1.1.61, 3.5.1.44]
  AU38_11605: chemotaxis protein CheV [K03415]
  AU38_05620: chemotaxis protein CheR [K00575; EC 2.1.1.80]
  fliG (AU38_05370): flagellar motor switch protein G [K02410]
  fliM (AU38_05340): flagellar motor switch protein FliM [K02416]
  fliN (AU38_05335): flagellar motor switch protein FliN [K02417]
  AU38_05595: flagellar motor stator protein MotA [K02556]
  motB (AU38_05600): flagellar motor protein MotB [K02557]

This pathway is Bacterial chemotaxis - Salmonella enterica subsp. enterica serovar Enteritidis EC20090135.
KEGG pathway sena02030
Class: Cellular Processes > Cell motility
